Vitamin B6 metabolism in Bacteroidales bacterium UBA6397
Subsystem of 1950692.0 (lanl/friendlyNets), a genome-scale metabolic model of Bacteroidales bacterium UBA6397. It holds 9 reactions and 6 genes.
The model file names no subsystems; reactions are grouped by the subsystem or pathway that their identifiers have in BiGG, VMH, KEGG or MetaCyc, so a group may be only a fragment of its pathway.

reaction | equation | compartment | EC | gene rule | PMID
NAD-dependent threonine 4-phosphate dehydrogenase | 4-(Phosphonooxy)-threonine + NAD ⇌ 2-Amino-3-oxo-4-phosphonooxybutyrate + NADH + H+ | cytosol | 1.1.1.262 | MDA3822424.1 | -
4-phospho-D-erythronate:NAD+ 2-oxidoreductase | 4-Phosphoerythronate + NAD ⇌ 2-Oxo-3-hydroxy-4-phosphobutanoate + NADH + H+ | cytosol | 1.1.1.290 | MDA3823150.1 | -
O-Phospho-4-hydroxy-L-threonine:2-oxoglutarate aminotransferase | 2-Oxoglutarate + 4-(Phosphonooxy)-threonine ⇌ L-Glutamate + 2-Oxo-3-hydroxy-4-phosphobutanoate | cytosol | 2.6.1.52 | MDA3823593.1 | -
ATP:pyridoxal 5'-phosphotransferase | Pyridoxal + ATP → ADP + Pyridoxal phosphate + H+ | cytosol | 2.7.1.35 | MDA3824141.1 | -
O-Phospho-4-hydroxy-L-threonine phospho-lyase (adding water) | H2O + 4-(Phosphonooxy)-threonine → 4-Hydroxy-L-threonine + Phosphate | cytosol | 4.2.3.1 | MDA3823918.1 | -
ATP:pyridoxine 5'-phosphotransferase | Pyridoxol + ATP → Pyridoxine phosphate + ADP + H+ | cytosol | 2.7.1.-, 2.7.1.35 | MDA3824141.1 | -
Pyridoxine 5-phosphate:oxygen oxidoreductase (deaminating) | O2 + Pyridoxine phosphate → Pyridoxal phosphate + H2O2 | cytosol | 1.4.3.5 | MDA3821860.1 | -
ATP:pyridoxal 5'-phosphotransferase | PM + ATP → ADP + H+ + Pyridoxamine phosphate | cytosol | 2.7.1.35 | MDA3824141.1 | -
Pyridoxamine-5'-phosphate:oxygen oxidoreductase (deaminating) | Pyridoxamine phosphate + H2O + O2 → Pyridoxal phosphate + NH3 + H2O2 | cytosol | 1.4.3.5 | MDA3821860.1 | -